# Benzoate degradation - Arthrobacter sp. TES
KEGG pathway artt00362
Organism: Arthrobacter sp. TES (Prokaryotes > Bacteria > Actinomycetota > Arthrobacter)
Projected from a reference pathway through KEGG orthologs, so not all of it need apply to this organism.
Only part of this genome's gene assignments is listed here.
Class: Metabolism > Xenobiotics biodegradation and metabolism

[Reactions]
2-Hydroxycyclohexane-1-carbonyl-CoA => 2-Oxocyclohexane-1-carbonyl-CoA. 2-Hydroxycyclohexane-1-carbonyl-CoA + NAD+ <=> 2-Oxocyclohexane-1-carbonyl-CoA + NADH + H+ (R05582, EC 1.1.1.-). Catalysed by 2-hydroxycyclohexanecarboxyl-CoA dehydrogenase: IG195_06230.
3,4-Dihydroxybenzoate => 3-Carboxy-cis,cis-muconate. 3,4-Dihydroxybenzoate + Oxygen <=> 3-Carboxy-cis,cis-muconate (R01631, EC 1.13.11.3). Catalysed by protocatechuate 3,4-dioxygenase, alpha subunit: pcaG (IG195_08705); protocatechuate 3,4-dioxygenase, beta subunit: pcaH (IG195_08700).
3-Carboxy-cis,cis-muconate => 2-Carboxy-2,5-dihydro-5-oxofuran-2-acetate. 2-Carboxy-2,5-dihydro-5-oxofuran-2-acetate <=> 3-Carboxy-cis,cis-muconate (R03307, EC 5.5.1.2). Catalysed by 3-carboxy-cis,cis-muconate cycloisomerase: IG195_08710.
Acetoacetyl-CoA => Acetyl-CoA. 2 Acetyl-CoA <=> CoA + Acetoacetyl-CoA (R00238, EC 2.3.1.9). Catalysed by acetyl-CoA C-acetyltransferase: IG195_02275.
